KBase model GCF_001307545.1: Galactose metabolism
Organism: Mycolicibacterium fortuitum
4 reactions and 9 genes.
The model file names no subsystems; reactions are grouped by the subsystem or pathway that their identifiers have in BiGG, VMH, KEGG or MetaCyc, so a group may be only a fragment of its pathway.

reaction | equation | compartment | EC | gene rule | PMID
ATP:D-tagatose-6-phosphate 1-phosphotransferase | ATP + D-Tagatose 6-phosphate <=> ADP + H+ + D-Tagatose 1,6-biphosphate | cytosol | 2.7.1.11, 2.7.1.144, 2.7.1.56 | XA26_RS00335 or XA26_RS11390 | -
UDPglucose 4-epimerase | UDP-glucose <=> UDP-galactose | cytosol | 5.1.3.2 | XA26_RS13830 and XA26_RS26710 and XA26_RS22715 and XA26_RS22770 and XA26_RS25370 | -
UDP-D-galactopyranose furanomutase | UDP-galactose <=> UDP-D-galacto-1,4-furanose | cytosol | 5.4.99.9 | XA26_RS28265 | -
ATP:D-galactose 1-phosphotransferase | ATP + Galactose <=> ADP + H+ + D-Galactose 1-phosphate | cytosol | 2.7.1.6 | XA26_RS24640 | -

Genes: XA26_RS00335, XA26_RS11390, XA26_RS13830, XA26_RS26710, XA26_RS22715, XA26_RS22770, XA26_RS25370, XA26_RS28265, XA26_RS24640